One subsystem of lacAnaerobicNo3 (SBRG/MetPath), a genome-scale metabolic model of Escherichia coli str. K-12 substr. MG1655: 23 reactions and 24 genes.

reaction | equation | compartment | EC | gene rule | PMID
3-deoxy-D-arabino-heptulosonate 7-phosphate synthetase | D-Erythrose 4-phosphate + H2O + Phosphoenolpyruvate => 2-Dehydro-3-deoxy-D-arabino-heptonate 7-phosphate + Phosphate | cytosol | 2.5.1.54 | aroF or aroG or aroH | -
3-dehydroquinate synthase | 2-Dehydro-3-deoxy-D-arabino-heptonate 7-phosphate => 3-Dehydroquinate + Phosphate | cytosol | 4.2.3.4 | aroB | -
3-dehydroquinate dehydratase, irreversible | 3-Dehydroquinate => 3-Dehydroshikimate + H2O | cytosol | 4.2.1.10 | aroD | -
Shikimate dehydrogenase | 3-Dehydroshikimate + H+ + NADPH <=> NADP+ + Shikimate | cytosol | 1.1.1.25, 1.1.1.282 | ydiB or aroE | -
Shikimate kinase | ATP + Shikimate => ADP + H+ + Shikimate 5-phosphate | cytosol | 2.7.1.71 | aroK or aroL | -
3-phosphoshikimate 1-carboxyvinyltransferase | Phosphoenolpyruvate + Shikimate 5-phosphate <=> 5-O-(1-Carboxyvinyl)-3-phosphoshikimate + Phosphate | cytosol | 2.5.1.19 | aroA | -
Chorismate synthase | 5-O-(1-Carboxyvinyl)-3-phosphoshikimate => Chorismate + Phosphate | cytosol | 4.2.3.5 | aroC | -
Anthranilate synthase | Chorismate + L-Glutamine => Anthranilate + L-Glutamate + H+ + Pyruvate | cytosol | 4.1.3.27 | trpD and trpE | -
Acetyl-CoA:anthranilate acetyltransferase | Acetyl-CoA + Anthranilate => N-Acetylanthranilate + CoA | cytosol | - | nhoA | -
Anthranilate phosphoribosyltransferase | Anthranilate + 5-Phospho-alpha-D-ribose 1-diphosphate => Diphosphate + N-(5-Phospho-D-ribosyl)anthranilate | cytosol | 2.4.2.18 | trpD | -
Phosphoribosylanthranilate isomerase (irreversible) | N-(5-Phospho-D-ribosyl)anthranilate => 1-(2-Carboxyphenylamino)-1-deoxy-D-ribulose 5-phosphate | cytosol | 5.3.1.24 | trpC | -
Indole-3-glycerol-phosphate synthase | 1-(2-Carboxyphenylamino)-1-deoxy-D-ribulose 5-phosphate + H+ => C'-(3-Indolyl)-glycerol 3-phosphate + CO2 + H2O | cytosol | 4.1.1.48 | trpC | -
Tryptophan synthase (indoleglycerol phosphate) | C'-(3-Indolyl)-glycerol 3-phosphate + L-Serine => Glyceraldehyde 3-phosphate + H2O + L-Tryptophan | cytosol | 4.2.1.20 | trpA and trpB | -
Tryptophanase (L-tryptophan) | H2O + L-Tryptophan <=> Indole + Ammonium + Pyruvate | cytosol | 4.1.99.1 | tnaA | -
Tryptophan synthase (indole) | Indole + L-Serine => H2O + L-Tryptophan | cytosol | 4.2.1.122, 4.2.1.20 | trpA and trpB | -
Tryptophan synthase (indoleglycerol phosphate) | C'-(3-Indolyl)-glycerol 3-phosphate => Glyceraldehyde 3-phosphate + Indole | cytosol | 4.1.2.8, 4.2.1.20 | trpA and trpB | -
Phenylalanine transaminase | 2-Oxoglutarate + L-Phenylalanine <=> L-Glutamate + Phenylpyruvate | cytosol | 2.6.1.1, 2.6.1.5, 2.6.1.57 | tyrB or aspC or ilvE | -
Tyrosine transaminase | 2-Oxoglutarate + L-Tyrosine <=> 3-(4-Hydroxyphenyl)pyruvate + L-Glutamate | cytosol | 2.6.1.1, 2.6.1.5, 2.6.1.57 | tyrB or aspC | -
Chorismate mutase | Chorismate => Prephenate | cytosol | 5.4.99.5 | pheA or tyrA | -
Prephenate dehydrogenase | NAD+ + Prephenate => 3-(4-Hydroxyphenyl)pyruvate + CO2 + NADH | cytosol | 1.3.1.12 | tyrA | -
Prephenate dehydratase | H+ + Prephenate => CO2 + H2O + Phenylpyruvate | cytosol | 4.2.1.51, 4.2.1.91 | pheA | -
Quinate dehydrogenase | NAD+ + Quinate <=> 3-Dehydroquinate + 2 H+ + NADH | cytosol | 1.1.1.24, 1.1.1.282 | ydiB | -
Phospho-L-tyrosine phosphatase (periplasmic) | H2O + Phosphotyrosine => Phosphate + L-Tyrosine | periplasm | - | aphA | -

Subsystem: Tyrosine, Tryptophan, and Phenylalanine Metabolism